AGORA2 Helicobacter pylori Lithuania75: Unassigned
Organism: Helicobacter pylori Lithuania75
4 reactions and 3 genes.
Reactions are grouped by the subsystem they have in other AGORA2 strains.

1. Propanoate:CoA ligase (AMP-forming) irreversible
   ATP + proton + Propionate => Propinol adenylate + Diphosphate  (cytoplasm)
   Genes: WP_001175426.1 or HPLT_RS02030

2. Propinol Adenylate:Coa Ligase (AMP-Forming) Ec:6.2.1.17 Ec:6.2.1.1
   Propinol adenylate + Coenzyme A <=> AMP + proton + Propanoyl-CoA  (cytoplasm)
   Genes: WP_001175426.1 or HPLT_RS02030

3. Isocitrate:NADP+ Oxidoreductase (Decarboxylating) Ec:1.1.1.42
   Isocitrate + Nicotinamide adenine dinucleotide phosphate <=> oxalatosuccinate(3-) + proton + Nicotinamide adenine dinucleotide phosphate - reduced  (cytoplasm)
   Genes: HPLT_RS00155

4. Oxalosuccinate:NADP+ Oxidoreductase (Decarboxylating) Ec:1.1.1.42
   oxalatosuccinate(3-) + proton => 2-Oxoglutarate + Carbon dioxide  (cytoplasm)
   Genes: HPLT_RS00155

Genes: HPLT_RS00155, WP_001175426.1, HPLT_RS02030